One subsystem of Gut microbiome atlas model msp_0970, a genome-scale metabolic model of Collinsella bouchesdurhonensis (metagenomic species pangenome msp_0970): 5 reactions.
The model file names no subsystems; reactions are grouped by the subsystem or pathway that their identifiers have in BiGG, VMH, KEGG or MetaCyc, so a group may be only a fragment of its pathway.

1. L-Leucine:2-oxoglutarate aminotransferase, EC 2.6.1.42, 2.6.1.6, 2.6.1.67
   2-Oxoglutarate + L-Leucine <-> L-Glutamate + 4MOP  (cytosol)

2. L-Valine:2-oxoglutarate aminotransferase, EC 2.6.1.42, 2.6.1.6
   2-Oxoglutarate + L-Valine <-> L-Glutamate + 3-Methyl-2-oxobutanoate  (cytosol)

3. L-Isoleucine:2-oxoglutarate aminotransferase, EC 2.6.1.42
   2-Oxoglutarate + L-Isoleucine <-> L-Glutamate + 3MOP  (cytosol)

4. (S)-Methylmalonate semialdehyde:NAD+ oxidoreductase, EC 1.2.1.3
   H2O + NAD + 3-Oxo-2-methylpropanoate -> NADH + 2 H+ + Methylmalonate  (cytosol)

5. 3-Methylbutanoyl-CoA:(acceptor) 2,3-oxidoreductase, EC 1.3.99.3, 1.3.99.10
   FADH2 + Dimethylacryloyl-CoA -> FAD + Isovaleryl-CoA  (cytosol)

Subsystem: Valine, leucine and isoleucine degradation